Urea cycle in Photobacterium sp SKA34
Subsystem of AGORA2 Photobacterium sp SKA34, a genome-scale metabolic model of Photobacterium sp SKA34, version 2.01. It holds 4 reactions and 5 genes.
Reactions are grouped by the subsystem they have in other AGORA2 strains.

1. N-acetylglutamate synthase, EC 2.3.1.1
   Acetyl-CoA + L-glutamate → N-acetyl-L-glutamate(2-) + CoA + H+  (cytoplasm)
   Genes: Photobacterium_sp_SKA34__.RAST.CDS.495 or Photobacterium_sp_SKA34__.RAST.CDS.496 or Photobacterium_sp_SKA34__.RAST.CDS.4510

2. N-acetyl-g-glutamyl-phosphate reductase, EC 1.2.1.38
   2-acetamido-5-oxopentanoate + NADP+ + phosphate ⇌ N-acetyl-L-gamma-glutamyl phosphate(3-) + H+ + NADPH  (cytoplasm)
   Genes: Photobacterium_sp_SKA34__.RAST.CDS.4507

3. L-Glutamate 5-Semialdehyde Dehydratase (Spontaneous)
   L-Glutamate 5-semialdehyde → 1-Pyrroline-5-carboxylate + H2O + H+  (cytoplasm)

4. ornithine carbamoyltransferase, EC 2.1.3.3
   Carbamoyl phosphate + Ornithine ⇌ L-citrulline + H+ + phosphate  (cytoplasm)
   Genes: Photobacterium_sp_SKA34__.RAST.CDS.1319